One subsystem of Model Exported from COBRA Toolbox (duartetorreserick/Genome-scale_metabolic_reconstruction), a genome-scale metabolic model of an organism or community that the file does not name: 4 reactions and 9 genes.
The model file names no subsystems; reactions are grouped by the subsystem or pathway that their identifiers have in BiGG, VMH, KEGG or MetaCyc, so a group may be only a fragment of its pathway.

1. 3-isopropylmalate dehydratase, EC 4.2.1.33
   (2R,3S)-3-isopropylmalate ⇌ (2S)-2-isopropylmalate  (cytosol)
   Genes: G_PHVUL.007G232000 or G_PHVUL.010G153800

2. 3-ISOPROPYLMALISOM-RXN
   H2O + 2-isopropylmaleate ⇌ (2S)-2-isopropylmalate  (cytosol)
   Genes: G_PHVUL.010G153800 or G_PHVUL.007G232000

3. 2-ISOPROPYLMALATESYN-RXN, EC 2.3.3.13
   H2O + acetyl-CoA + 3-methyl-2-oxobutanoate → H+ + CoA + (2S)-2-isopropylmalate  (cytosol)
   Genes: G_PHVUL.007G004600 or G_PHVUL.001G109780 or G_PHVUL.001G103833

4. 3-ISOPROPYLMALDEHYDROG-RXN
   NAD+ + (2R,3S)-3-isopropylmalate → H+ + NADH + (2S)-2-isopropyl-3-oxosuccinate  (cytosol)
   Genes: G_PHVUL.009G144500 or G_PHVUL.005G181600 or G_PHVUL.011G145300 or G_PHVUL.004G151000

Genes: G_PHVUL.007G232000, G_PHVUL.010G153800, G_PHVUL.007G004600, G_PHVUL.001G109780, G_PHVUL.001G103833, G_PHVUL.009G144500, G_PHVUL.005G181600, G_PHVUL.011G145300, G_PHVUL.004G151000

Subsystem: Valine, leucine and isoleucine biosynthesis